One subsystem of GCA_025147485.1 (dienerlab/2026_strain_course), a genome-scale metabolic model of an organism or community that the file does not name: 7 reactions and 8 genes.

1. L-Cysteine hydrogen-sulfide-lyase (deaminating; pyruvate-forming), EC 4.4.1.1, 4.4.1.28
   H2O + L-Cysteine -> Pyruvate + H+ + NH3 + H2S  (cytosol)
   Genes: CP102263_1_1627 or CP102263_1_1900 or CP102263_1_2073 or CP102263_1_2168 or CP102263_1_2575 or CP102263_1_3656 or CP102263_1_3750 or CP102263_1_850

2. L-Cystine L-Cysteine-lyase (deaminating), EC 4.4.1.1, 4.4.1.28
   H2O + L-Cystine <-> Pyruvate + NH3 + Thiocysteine  (cytosol)
   Genes: CP102263_1_1627 or CP102263_1_1900 or CP102263_1_2073 or CP102263_1_2168 or CP102263_1_2575 or CP102263_1_3656 or CP102263_1_3750 or CP102263_1_850

3. Cystathionine L-homocysteine-lyase (deaminating), EC 4.4.1.13
   H2O + Cystathionine -> Pyruvate + NH3 + Homocysteine  (cytosol)
   Genes: CP102263_1_1627 or CP102263_1_2073 or CP102263_1_2575 or CP102263_1_3656

4. Selenocystathionine L-homocysteine-lyase (deaminating), EC 4.4.1.13
   H2O + Selenocystathionine -> Pyruvate + NH3 + Selenohomocysteine  (cytosol)
   Genes: CP102263_1_1627 or CP102263_1_2073 or CP102263_1_2575 or CP102263_1_3656

5. S-Alkyl-L-cysteine alkylthiol-lyase (deaminating), EC 4.4.1.13
   H+ + H2O + S-Alkyl-L-cysteine -> Pyruvate + NH3 + Alkyl thiol  (cytosol)
   Genes: CP102263_1_1627 or CP102263_1_2073 or CP102263_1_2575 or CP102263_1_3656

6. RS-CH2-CH(NH3+)COO- thiol-lyase (deaminating), EC 4.4.1.13
   H+ + H2O + S-Aryl-L-cysteine -> Pyruvate + NH3 + RSH  (cytosol)
   Genes: CP102263_1_1627 or CP102263_1_2073 or CP102263_1_2575 or CP102263_1_3656

7. L-cystathionine L-homocysteine-lyase (deaminating; pyruvate-forming), EC 4.4.1.13
   H2O + (2R)-2-azaniumyl-4-{[(2R)-2-azaniumyl-2-carboxylatoethyl]sulfanyl}butanoate -> Pyruvate + NH3 + Homocysteine  (cytosol)
   Genes: CP102263_1_1627 or CP102263_1_2073 or CP102263_1_2575 or CP102263_1_3656

Subsystem: S-(6-hydroxy-4-methylhexan-4-yl)-L-cysteinylglycine degradation